# Cardiolipin Biosynthesis CL(a-13:0/15:0/i-17:0/21:0) (SMP0679016)

Organism: Rattus norvegicus
Category: Metabolite Pathway / Metabolic
Propagated by homology from SMP0232225

## Description
Cardiolipin (CL) is an important component of the inner mitochondrial membrane where it constitutes about 20% of the total lipid composition. It is essential for the optimal function of numerous enzymes that are involved in mitochondrial energy metabolism (Wikipedia). Cardiolipin biosynthesis occurs mainly in the mitochondria, but there also exists an alternative synthesis route for CDP-diacylglycerol that takes place in the endoplasmic reticulum. This second route may supplement this pathway. All membrane-localized enzymes are coloured dark green in the image. First, dihydroxyacetone phosphate (or glycerone phosphate) from glycolysis is used by the cytosolic enzyme glycerol-3-phosphate dehydrogenase [NAD(+)] to synthesize sn-glycerol 3-phosphate. Second, the mitochondrial outer membrane enzyme glycerol-3-phosphate acyltransferase esterifies an acyl-group to the sn-1 position of sn-glycerol 3-phosphate to form 1-acyl-sn-glycerol 3-phosphate (lysophosphatidic acid or LPA). Third, the enzyme 1-acyl-sn-glycerol-3-phosphate acyltransferase converts LPA into phosphatidic acid (PA or 1,2-diacyl-sn-glycerol 3-phosphate) by esterifying an acyl-group to the sn-2 position of the glycerol backbone. PA is then transferred to the inner mitochondrial membrane to continue cardiolipin synthesis. Fourth, magnesium-dependent phosphatidate cytidylyltransferase catalyzes the conversion of PA into CDP-diacylglycerol. Fifth, CDP-diacylglycerol--glycerol-3-phosphate 3-phosphatidyltransferase synthesizes phosphatidylglycerophosphate (PGP). Sixth, phosphatidylglycerophosphatase and protein-tyrosine phosphatase dephosphorylates PGP to form phosphatidylglycerol (PG). Last, cardiolipin synthase catalyzes the synthesis of cardiolipin by transferring a phosphatidyl group from a second CDP-diacylglycerol to PG. It requires a divalent metal cation cofactor.

## References
PMID 15057822, PMID 22673903, PMID 15489334, PMID 15632090